Histidine metabolism in Cutibacterium acnes HL050PA3
Subsystem of AGORA2 Cutibacterium acnes HL050PA3, a genome-scale metabolic model of Cutibacterium acnes HL050PA3, version 2.01. It holds 19 reactions and 23 genes.

- ATP + 5-Phospho-alpha-D-ribose 1-diphosphate => Diphosphate + 1-(5-Phosphoribosyl)-ATP in the cytosol. ATP phosphoribosyltransferase (EC 2.4.2.17), encoded by 765102.3.1237_1.peg. MetaNetX MNXR68424.
- H2O + 1-(5-Phosphoribosyl)-ATP => H+ + Diphosphate + 1-(5-Phosphoribosyl)-AMP in the cytosol. phosphoribosyl-ATP pyrophosphatase (EC 3.6.1.31), encoded by 765102.3.1236_4.peg. MetaNetX MNXR4426.
- H2O + 1-(5-Phosphoribosyl)-AMP => 1-(5-Phosphoribosyl)-5-[(5-phosphoribosylamino)methylideneamino]imidazole-4-carboxamide in the cytosol. phosphoribosyl-AMP cyclohydrolase (EC 3.5.4.19), encoded by 765102.3.1875_5.peg. MetaNetX MNXR4424.
- 1-(5-Phosphoribosyl)-5-[(5-phosphoribosylamino)methylideneamino]imidazole-4-carboxamide <=> 5-[(5-phospho-1-deoxyribulos-1-ylamino)methylideneamino]-1-(5-phosphoribosyl)imidazole-4-carboxamide in the cytosol. 1-(5-phosphoribosyl)-5-[(5-phosphoribosylamino)methylideneamino)imidazole-4-carboxamide isomerase (EC 5.3.1.16), encoded by 765102.3.1907_6.peg. MetaNetX MNXR4439.
- L-glutamine + 5-[(5-phospho-1-deoxyribulos-1-ylamino)methylideneamino]-1-(5-phosphoribosyl)imidazole-4-carboxamide => 5-Amino-1-(5-Phospho-D-ribosyl)imidazole-4-carboxamide + D-erythro-1-(Imidazol-4-yl)glycerol 3-phosphate + L-glutamate + H+ in the cytosol. Imidazole-glycerol-3-phosphate synthase (EC 2.4.2.-), encoded by 765102.3.1906_7.peg. MetaNetX MNXR31741.
- D-erythro-1-(Imidazol-4-yl)glycerol 3-phosphate => H2O + 3-(Imidazol-4-yl)-2-oxopropyl phosphate in the cytosol. imidazoleglycerol-phosphate dehydratase (EC 4.2.1.19), encoded by 765102.3.1905_8.peg. MetaNetX MNXR3090.
- 2-Oxoglutarate + L-Histidinol phosphate <=> L-glutamate + 3-(Imidazol-4-yl)-2-oxopropyl phosphate in the cytosol. Histidinol-phosphate aminotransferase (EC 2.6.1.9), encoded by 765102.3.1904_9.peg. MetaNetX MNXR31722.
- H2O + L-Histidinol phosphate => L-Histidinol + phosphate in the cytosol. histidinol-phosphatase (EC 3.1.3.15), encoded by 765102.3.2029_12.peg. MetaNetX MNXR2969.
- H2O + L-Histidinol + 2 NAD+ => 3 H+ + L-histidine + 2 NADH in the cytosol. histidinol dehydrogenase (EC 1.1.1.23), encoded by 765102.3.1903_15.peg. MetaNetX MNXR2968.
- L-histidine => Ammonium + Urocanate in the cytosol. Histidase (EC 4.3.1.3), encoded by WP_002518175.1 or HMPREF9600_RS06380. MetaNetX MNXR83116.
- H2O + Urocanate => 4-Imidazolone-5-propanoate in the cytosol. Urocanase (EC 4.2.1.49), encoded by HMPREF9600_RS06400 or WP_032500051.1. KEGG R02914; MetaNetX MNXR105150.
- 4-Imidazolone-5-propanoate + H2O => N-Formimidoyl-L-glutamate + H+ in the cytosol. Imidazolonepropionase (EC 3.5.2.7), encoded by WP_002524477.1 or HMPREF9600_RS06385. Rhea 23663; KEGG R02288; MetaNetX MNXR100896.
- N-Formimidoyl-L-glutamate + H2O + H+ => Formamide + L-glutamate in the cytosol. formimidoylglutamase (EC 3.5.3.8), encoded by HMPREF9600_RS00595. MetaNetX MNXR33152.
- N-Formimidoyl-L-glutamate + H2O + H+ <=> N-Formyl-L-glutamate + Ammonium in the cytosol. N-Formimino-L-glutamate iminohydrolase (EC 3.5.3.8), encoded by HMPREF9600_RS06390. MetaNetX MNXR93753.
- H2O + N-Formyl-L-glutamate => Formate + L-glutamate in the cytosol. Nforglu[c] amidohydrolase irreversible, encoded by HMPREF9600_RS06395.
- H2O + N-Formyl-L-aspartate <=> L-aspartate + Formate in the cytosol. N-Formyl-L-aspartate amidohydrolase, encoded by HMPREF9600_RS02995 or WP_002515543.1.
- L-Histidinol + NAD+ <=> H+ + L-Histidinal + NADH in the cytosol. L-histidinol:NAD+ oxidoreductase, encoded by (WP_002517847.1 or HMPREF9600_RS02200) or (HMPREF9600_RS02200 or WP_002517847.1). MetaNetX MNXR58251.
- H2O + L-Histidinal + NAD+ => 2 H+ + L-histidine + NADH in the cytosol. L-histidinal:NAD+ oxidoreductase, encoded by (HMPREF9600_RS02200 or WP_002517847.1) or (WP_002517847.1 or HMPREF9600_RS02200). MetaNetX MNXR59227.
- H2O + imidazole-4-acetaldehyde + NAD+ => 2 H+ + imidazol-4-ylacetate + NADH in the cytosol. Imidazole Acetaldeyde Dehydrogenase (EC 1.2.1.3), encoded by WP_002516030.1. Rhea 31062; KEGG R04065; MetaNetX MNXR95745.